Cardiolipin Biosynthesis CL(12:0/a-17:0/20:0/i-22:0) (SMP0192445)

Organism: Homo sapiens
Category: Metabolite Pathway / Metabolic

Summary:
Cardiolipin (CL) is an important component of the inner mitochondrial membrane where it constitutes about 20% of the total lipid composition. It is essential for the optimal function of numerous enzymes that are involved in mitochondrial energy metabolism (Wikipedia). Cardiolipin biosynthesis occurs mainly in the mitochondria, but there also exists an alternative synthesis route for CDP-diacylglycerol that takes place in the endoplasmic reticulum. This second route may supplement this pathway. All membrane-localized enzymes are coloured dark green in the image. First, dihydroxyacetone phosphate (or glycerone phosphate) from glycolysis is used by the cytosolic enzyme glycerol-3-phosphate dehydrogenase [NAD(+)] to synthesize sn-glycerol 3-phosphate. Second, the mitochondrial outer membrane enzyme glycerol-3-phosphate acyltransferase esterifies an acyl-group to the sn-1 position of sn-glycerol 3-phosphate to form 1-acyl-sn-glycerol 3-phosphate (lysophosphatidic acid or LPA). Third, the enzyme 1-acyl-sn-glycerol-3-phosphate acyltransferase converts LPA into phosphatidic acid (PA or 1,2-diacyl-sn-glycerol 3-phosphate) by esterifying an acyl-group to the sn-2 position of the glycerol backbone. PA is then transferred to the inner mitochondrial membrane to continue cardiolipin synthesis. Fourth, magnesium-dependent phosphatidate cytidylyltransferase catalyzes the conversion of PA into CDP-diacylglycerol. Fifth, CDP-diacylglycerol--glycerol-3-phosphate 3-phosphatidyltransferase synthesizes phosphatidylglycerophosphate (PGP). Sixth, phosphatidylglycerophosphatase and protein-tyrosine phosphatase dephosphorylates PGP to form phosphatidylglycerol (PG). Last, cardiolipin synthase catalyzes the synthesis of cardiolipin by transferring a phosphatidyl group from a second CDP-diacylglycerol to PG. It requires a divalent metal cation cofactor.

References:
PMID 16678169, PMID 21173190, PMID 22409430, PMID 16460752, PMID 24549054, PMID 7772607, PMID 14702039, PMID 17974005